Lactobacillus casei (jmcamza/biotech-strains-gems): Glyoxylate Metabolism
Organism: Lacticaseibacillus casei
3 reactions and 3 genes.
The model file names no subsystems; reactions are grouped by the subsystem or pathway that their identifiers have in BiGG, VMH, KEGG or MetaCyc, so a group may be only a fragment of its pathway.

reaction | equation | compartment | EC | gene rule | PMID
Glycerate kinase | ATP + (R)-Glycerate -> 3-Phospho-D-glycerate + ADP + H+ | cytosol | 2.7.1.31 | WP_087911473.1 | -
Glycolate dehydrogenase (NAD) | Glyoxylate + H+ + NADH -> Glycolate + NAD+ | cytosol | 1.1.1.79 | WP_087913182.1 or WP_087913183.1 | -
Glycolate dehydrogenase (NADP) | Glyoxylate + H+ + NADPH -> Glycolate + NADP+ | cytosol | 1.1.1.79 | WP_087913182.1 | -

Genes: WP_087911473.1, WP_087913182.1, WP_087913183.1